Selenocompound metabolism in an organism or community that the file does not name
Subsystem of 1496.17319.PATRIC.KEGGprot.bhi (csbl/cdifficile_diet_interactions), a genome-scale metabolic model of an organism or community that the file does not name. It holds 8 reactions and 27 genes.
The model file names no subsystems; reactions are grouped by the subsystem or pathway that their identifiers have in BiGG, VMH, KEGG or MetaCyc, so a group may be only a fragment of its pathway.
Gene identifiers with a prefix, such as cdf:CD630_21170, appear to be sequence matches in KEGG and can belong to other species.

1. Hydrogen selenide:NADP+ oxidoreductase (rxn32752_c), EC 1.8.1.-, 1.8.1.9
   3 NADPH + 4 H+ + Selenite <=> 3 H2O + 3 NADP + Selenide  (cytosol)
   Genes: cdf:CD630_21170 or cdf:CD630_23560 or mkr:MKOR_10210 or chy:CHY_0560 or pdc:CDIF630_01876 or mcht:MCHIJ_41150

2. Selenide,Water Dikinase (rxn27531_c), EC 2.7.9.3
   H2O + ATP + Selenide <=> Phosphate + AMP + H+ + Selenophosphate  (cytosol)
   Genes: cdf:CD630_24960

3. Selenocysteine synthase (rxn35492_c), EC 2.9.1.1
   Selenophosphate + L-Seryl-tRNA(Sec) <=> L-Selenocysteinyl-tRNA(Sec) + Phosphate + 2 H+  (cytosol)
   Genes: pdc:CDIF630_02742 or yfr:AW19_2793

4. methaneselenol:NADP+ oxidoreductase (rxn16213_c), EC 1.8.1.9
   Methylselenic acid + 2 NADPH + 3 H+ <=> Methaneselenol + 2 H2O + 2 NADP  (cytosol)
   Genes: cdf:CD630_21170 or cdf:CD630_23560 or mkr:MKOR_10210 or chy:CHY_0560 or pdc:CDIF630_01876 or mcht:MCHIJ_41150

5. Selenomethionine methanethiol-lyase (deaminating) (rxn03263_c), EC 4.4.1.1, 4.4.1.11
   Selenomethionine + H2O <=> Methaneselenol + NH3 + 2-Oxobutyrate  (cytosol)
   Genes: cbi:CLJ_B0032 or cdf:CD630_35770

6. ATP:selenate adenylyltransferase (rxn23129_c), EC 2.7.7.4
   Selenate + ATP <=> PPi + Adenylylselenate  (cytosol)
   Genes: azz:DEW08_13305 or cace:CACET_c13400 or rpd:RPD_1153 or dvn:HQ394_03370 or age:AA314_06455 or ebi:EbC_35320 or siw:GH266_22410

7. Selenocystathionine L-homocysteine-lyase (deaminating) (rxn03379_c), EC 4.4.1.8
   Selenocystathionine + H2O <=> Selenohomocysteine + NH3 + Pyruvate  (cytosol)
   Genes: cdf:CD630_34410 or cdf:CD630_24840 or cdc:CD196_1806 or fmo:C4N19_07470 or cdf:CD630_27330 or cdf:CD630_26960 or fpe:Ferpe_0257

8. 5-methyltetrahydropteroyltri-L-glutamate:L-selenohomocysteine Se-methyltransferase (rxn16206_c), EC 2.1.1.13, 2.1.1.14
   5-Methyltetrahydropteroyltri-L-glutamate + Selenohomocysteine <=> Tetrahydropteroyltri-L-glutamate + Selenomethionine  (cytosol)
   Genes: eel:EUBELI_01383 or cdf:CD630_35960